Organism: Homo sapiens
Category: Metabolic

Summary:
A triglyceride (TG, triacylglycerol, TAG, or triacylglyceride) is an ester derived from glycerol and three fatty acids. Triglycerides are the main constituents of body fat in humans and other animals, as well as vegetable fat. They are also present in the blood to enable the bidirectional transference of adipose fat and blood glucose from the liver, and are a major component of human skin oils. (Wikipedia) De novo biosynthesis of triglycerides is also known as the phosphatidic acid pathway, and it is mainly associated with the liver and adipose tissue. All membrane-localized enzymes are coloured dark green in the image. First, dihydroxyacetone phosphate (or glycerone phosphate) from glycolysis is used by the cytosolic enzyme glycerol-3-phosphate dehydrogenase [NAD(+)] to synthesize sn-glycerol 3-phosphate. Second, the mitochondrial outer membrane enzyme glycerol-3-phosphate acyltransferase esterifies an acyl-group to the sn-1 position of sn-glycerol 3-phosphate to form 1-acyl-sn-glycerol 3-phosphate (lysophosphatidic acid or LPA). The next three steps are localized to the endoplasmic reticulum membrane. The enzyme 1-acyl-sn-glycerol-3-phosphate acyltransferase converts LPA into phosphatidic acid (1,2-diacyl-sn-glycerol 3-phosphate) by esterifying an acyl-group to the sn-2 position of the glycerol backbone. Next, magnesium-dependent phosphatidate phosphatase catalyzes the conversion of phosphatidic acid into diacylglycerol. Last, the enzyme diacylglycerol O-acyltransferase synthesizes triacylglycerol from diacylglycerol and a fatty acyl-CoA.

Steps:
1. NADH + Dihydroxyacetone phosphate + Hydrogen Ion => NAD + Glycerol 3-phosphate; catalyst: Glycerol-3-phosphate dehydrogenase [NAD(+)], cytoplasmic (GPD1)
2. Pentadecanoyl-CoA + Glycerol 3-phosphate => Coenzyme A + LPA(15:0/0:0); catalyst: Glycerol-3-phosphate acyltransferase 1, mitochondrial (GPAM)
3. LPA(15:0/0:0) + cis-Vaccenoyl-CoA => Coenzyme A + PA(15:0/18:1(11Z)); catalyst: 1-acyl-sn-glycerol-3-phosphate acyltransferase alpha (AGPAT1)
4. Water + PA(15:0/18:1(11Z)) => DG(15:0/18:1(11Z)/0:0) + Phosphate; catalyst: Phosphatidate phosphatase LPIN1 (LPIN1)
5. DG(15:0/18:1(11Z)/0:0) + Docosahexaenoyl-CoA => Coenzyme A + TG(15:0/18:1(11Z)/22:6(4Z,7Z,10Z,13Z,16Z,19Z)); catalyst: Diacylglycerol O-acyltransferase 1 (DGAT1)

Linked pathways:
Glycolysis via Dihydroxyacetone phosphate

Proteins:
Glycerol-3-phosphate acyltransferase 1, mitochondrial (GPAM, Q9HCL2); Glycerol-3-phosphate dehydrogenase [NAD(+)], cytoplasmic (GPD1, P21695); 1-acyl-sn-glycerol-3-phosphate acyltransferase alpha (AGPAT1, Q99943); Diacylglycerol O-acyltransferase 1 (DGAT1, O75907); Phosphatidate phosphatase LPIN1 (LPIN1, Q14693)

Metabolites:
Coenzyme A; DG(15:0/18:1(11Z)/0:0); Dihydroxyacetone phosphate; Docosahexaenoyl-CoA; Glycerol 3-phosphate; Hydrogen Ion; LPA(15:0/0:0); NAD; NADH; PA(15:0/18:1(11Z)); Pentadecanoyl-CoA; Phosphate; TG(15:0/18:1(11Z)/22:6(4Z,7Z,10Z,13Z,16Z,19Z)); Water; cis-Vaccenoyl-CoA

References:
PMID 18238778, PMID 21873652, PMID 16214399, PMID 8944226, PMID 24549054, PMID 7772607, PMID 14702039, PMID 17974005

Pathway: De Novo Triacylglycerol Biosynthesis TG(15:0/18:1(11Z)/22:6(4Z,7Z,10Z,13Z,16Z,19Z)) (SMP0017178, PW018053)